One subsystem of hl2_transposed_filled_constrained (YahyaFarooqi/AntiGEM), a genome-scale metabolic model of Bacillus subtilis subsp. subtilis str. 168: 27 reactions and 26 genes.
The model file names no subsystems; reactions are grouped by the subsystem or pathway that their identifiers have in BiGG, VMH, KEGG or MetaCyc, so a group may be only a fragment of its pathway.

- Adenosine + ATP => ADP + AMP + H+ in the cytosol. Adenosine kinase (EC 2.7.1.74, 2.7.1.20), encoded by dck [BSU00140].
- AMP + ATP <=> 2 ADP in the cytosol. Adenylate kinase (EC 2.7.4.3), encoded by adk [BSU01370].
- ATP + Cytidine => ADP + CMP + H+ in the cytosol. ATP:cytidine 5'-phosphotransferase (EC 2.7.1.48, 2.7.1.213), encoded by udk [BSU27330].
- ATP + CMP <=> ADP + CDP in the cytosol. Cytidylate kinase (CMP) (EC 2.7.4.25, 2.7.4.14), encoded by cmk [BSU22890].
- ATP + CDP <=> ADP + CTP in the cytosol. Nucleoside-diphosphate kinase (ATP:CDP) (EC 2.7.4.6), encoded by ndk [BSU22730].
- CDP + Reduced thioredoxin => DCDP + H2O + Oxidized thioredoxin in the cytosol. Ribonucleoside-diphosphate reductase (CDP) (EC 1.17.4.1), encoded by nrdE [BSU17380] and nrdF [BSU17390] and nrdI [BSU17370].
- ATP + DCDP <=> ADP + DCTP in the cytosol. Nucleoside-diphosphate kinase (ATP:dCDP) (EC 2.7.4.6), encoded by ndk [BSU22730].
- ATP + DGMP <=> ADP + DGDP in the cytosol. Deoxyguanylate kinase (dGMP:ATP) (EC 2.7.4.13, 2.7.4.12, 2.7.4.8), encoded by gmk [BSU15680].
- ATP + DGDP <=> ADP + DGTP in the cytosol. Nucleoside-diphosphate kinase (ATP:dGDP) (EC 2.7.4.6), encoded by ndk [BSU22730].
- ATP + Deoxyuridine => ADP + DUMP + H+ in the cytosol. Deoxyuridine kinase (ATP:Deoxyuridine) (EC 2.7.1.145, 2.7.1.21), encoded by tdk [BSU37060].
- DUMP + 5,10-Methylenetetrahydrofolate => 7,8-Dihydrofolate + DTMP in the cytosol. Thymidylate synthase (EC 2.1.1.45), encoded by thyA [BSU17680] or thyB [BSU21820].
- ATP + DTMP <=> ADP + DTDP in the cytosol. DTMP kinase (EC 2.7.4.13, 2.7.4.12, 2.7.4.9), encoded by tmk [BSU00280].
- ATP + DTDP <=> ADP + DTTP in the cytosol. Nucleoside-diphosphate kinase (ATP:dTDP) (EC 2.7.4.6), encoded by ndk [BSU22730].
- DTMP + H2O => Phosphate + Thymidine in the cytosol. 5'-nucleotidase (dTMP) (EC 3.1.3.35, 3.1.3.89, 3.1.3.5), encoded by yfkN [BSU07840].
- Phosphate + Thymidine <=> 2-Deoxy-D-ribose 1-phosphate + Thymine in the cytosol. Thymidine phosphorylase (EC 2.4.2.4, 2.4.2.2), encoded by pdp [BSU39400].
- Deoxyguanosine + Phosphate <=> 2-Deoxy-D-ribose 1-phosphate + Guanine in the cytosol. Purine-nucleoside phosphorylase (Deoxyguanosine) (EC 2.4.2.1, 2.4.2.4), encoded by deoD [BSU19630] or pupG [BSU23490].
- Guanine + 5-Phospho-alpha-D-ribose 1-diphosphate <=> GMP + Diphosphate in the cytosol. Guanine phosphoribosyltransferase (EC 2.4.2.8, 2.4.2.7, 2.4.2.22), encoded by hprT [BSU00680].
- ATP + GMP <=> ADP + GDP in the cytosol. Guanylate kinase (GMP:ATP) (EC 2.7.4.8), encoded by gmk [BSU15680].
- ATP + GDP <=> ADP + GTP in the cytosol. Nucleoside-diphosphate kinase (ATP:GDP) (EC 2.7.4.6), encoded by ndk [BSU22730].
- ATP + UDP <=> ADP + UTP in the cytosol. Nucleoside-diphosphate kinase (ATP:UDP) (EC 2.7.4.6), encoded by ndk [BSU22730].
- ATP + H+ + Nicotinate D-ribonucleotide <=> Deamino-NAD+ + Diphosphate in the cytosol. Nicotinate-nucleotide adenylyltransferase (EC 2.7.7.18, 2.7.7.1), encoded by nadD [BSU25640].
- Reduced thioredoxin + UDP => DUDP + H2O + Oxidized thioredoxin in the cytosol. Ribonucleoside-diphosphate reductase (UDP) (EC 1.17.4.1), encoded by nrdE [BSU17380] and nrdF [BSU17390] and nrdI [BSU17370].
- ATP + Uridine => ADP + H+ + UMP in the cytosol. Uridine kinase  ATPUridine (EC 2.7.1.48, 2.7.1.213), encoded by udk [BSU27330].
- ATP + UMP => ADP + UDP in the cytosol. UMP kinase (EC 2.7.4.4, 2.7.4.22, 2.7.4.14), encoded by cmk [BSU22890] or pyrH [BSU16510].
- H2O + Hypoxanthine + NAD+ => H+ + NADH + Xanthine in the cytosol. Hypoxanthine dehydrogenase (EC 1.17.1.4), encoded by pucC [BSU32490] or pucE [BSU32470] or pucA [BSU32510] or pucD [BSU32480] or pucB [BSU32500].
- 5-Phospho-alpha-D-ribose 1-diphosphate + Xanthine => Diphosphate + Xanthosine 5'-phosphate in the cytosol. Xanthine phosphoribosyltransferase (EC 2.4.2.8, 2.4.2.22), encoded by xpt [BSU22070].
- ADP + Reduced thioredoxin => DADP + H2O + Oxidized thioredoxin in the cytosol. Ribonucleoside-diphosphate reductase (ADP) (EC 1.17.4.1), encoded by nrdE [BSU17380] and nrdF [BSU17390] and nrdI [BSU17370].

Subsystem: Nucleotide Salvage Pathway